One subsystem of Rhodobacter_sphaeroides_metabolic_model_iRsp1140 (Fxe/biomodels), a genome-scale metabolic model of Cereibacter sphaeroides: 6 reactions and 7 genes.

1. Butanoyl-CoA:acetate CoA-transferase
   Butanoyl-CoA + Acetate ⇌ Butanoic acid + Acetyl-CoA  (cytosol)
   Genes: RSP_1914 and RSP_1913

2. butanal:NAD+ oxidoreductase (CoA-acylating)
   Butanal + NAD + H2O ⇌ Butanoic acid + NADH + 2 H  (cytosol)
   Genes: RSP_4003

3. (3R)-3-Hydroxybutanoyl-CoA hydro-lyase
   (R)-3-Hydroxybutanoyl-CoA → Crotonoyl-CoA + H2O  (cytosol)
   Genes: RSP_1340

4. (R)-3-Hydroxybutanoate:NAD+ oxidoreductase
   (R)-3-Hydroxybutanoate + NAD ⇌ Acetoacetate + NADH + H  (cytosol)
   Genes: RSP_2857

5. hydroxyacid-oxoacid transhydrogenase
   β-Hydroxy Butyric Acid + 2-Oxoglutarate ⇌ Acetoacetate + (R)-2-Hydroxyglutarate  (cytosol)
   Genes: ?

6. 2-hydroxyglutarate dehydrogenase
   (R)-2-Hydroxyglutarate + NAD ⇌ 2-Oxoglutarate + NADH + H  (cytosol)
   Genes: RSP_0469

Subsystem: Butanoate metabolism